A KEGG organism pathway
Organism: Enterobacter cloacae subsp. dissolvens SDM (Prokaryotes > Bacteria > Enterobacteria > Enterobacter)
The steps and any description are KEGG's general ones. This genome's genes are matched to them by orthology.
Only part of this genome's gene assignments is listed here.

[Reaction sequence 1 (genes listed for only part of it)]
1. L-Glutamate => 4-Aminobutanoate. Reaction R00261.
2. 4-Aminobutanoate <=> Succinate semialdehyde. 4-Aminobutanoate + 2-Oxoglutarate <=> Succinate semialdehyde + L-Glutamate (R01648, EC 2.6.1.19). Catalysed by 4-aminobutyrate aminotransferase: A3UG_09995, A3UG_21425.
3. Succinate semialdehyde => Succinate. Succinate semialdehyde + NAD+ + H2O <=> Succinate + NADH + H+ (R00713, EC 1.2.1.16). Catalysed by succinate-semialdehyde dehydrogenase / glutarate-semialdehyde dehydrogenase: A3UG_02955. Alternatively: Succinate semialdehyde + NADP+ + H2O <=> Succinate + NADPH + H+ (R00714, EC 1.2.1.16, 1.2.1.79). Catalysed by succinate-semialdehyde dehydrogenase / glutarate-semialdehyde dehydrogenase: A3UG_02955.

[Further reactions]
* L-Glutamate <=> Ammonia + 2-Oxoglutarate. L-Glutamate + NADP+ + H2O <=> 2-Oxoglutarate + Ammonia + NADPH + H+ (R00248, EC 1.4.1.13). Catalysed by glutamate synthase (NADPH) large chain: gltB (A3UG_20395); glutamate synthase (NADPH) small chain: gltD (A3UG_20400).
* L-Glutamine + 2-Oxoglutarate => L-Glutamate. 2 L-Glutamate + NADP+ <=> L-Glutamine + 2-Oxoglutarate + NADPH + H+ (R00114, EC 1.4.1.13). Catalysed by glutamate synthase (NADPH) large chain: gltB; glutamate synthase (NADPH) small chain: gltD.
* L-Glutamate => L-Glutamine. ATP + L-Glutamate + Ammonia <=> ADP + Orthophosphate + L-Glutamine (R00253, EC 6.3.1.2). Catalysed by glutamine synthetase: glnA (A3UG_22705).
* L-Glutamine => Ammonia + L-Glutamate. L-Glutamine + H2O <=> L-Glutamate + Ammonia (R00256, EC 6.3.5.5). Catalysed by carbamoyl-phosphate synthase large subunit: carB (A3UG_03445).
* L-Glutamine => Carbamoyl phosphate. 2 ATP + L-Glutamine + HCO3- + H2O <=> 2 ADP + Orthophosphate + L-Glutamate + Carbamoyl phosphate (R00575, EC 6.3.5.5). Catalysed by carbamoyl-phosphate synthase large subunit: carB.
* 2-Oxoglutaramate => 2-Oxoglutarate. 2-Oxoglutaramate + H2O <=> 2-Oxoglutarate + Ammonia (R00269, EC 3.5.1.3). Catalysed by omega-amidase: A3UG_04450.
* L-Glutamine => D-Glucosamine 6-phosphate. L-Glutamine + D-Fructose 6-phosphate <=> L-Glutamate + D-Glucosamine 6-phosphate (R00768, EC 2.6.1.16). Catalysed by glutamine---fructose-6-phosphate transaminase (isomerizing): A3UG_22900.
* (S)-1-Pyrroline-5-carboxylate <=> L-Glutamate. (S)-1-Pyrroline-5-carboxylate + NAD+ + 2 H2O <=> L-Glutamate + NADH + H+ (R00707, EC 1.2.1.88). Catalysed by RHH-type transcriptional regulator, proline utilization regulon repressor / proline dehydrogenase / delta 1-pyrroline-5-carboxylate dehydrogenase: putA (A3UG_08180).
* (S)-1-Pyrroline-5-carboxylate <=> L-Glutamate. (S)-1-Pyrroline-5-carboxylate + NADP+ + 2 H2O <=> L-Glutamate + NADPH + H+ (R00708, EC 1.2.1.88). Catalysed by RHH-type transcriptional regulator, proline utilization regulon repressor / proline dehydrogenase / delta 1-pyrroline-5-carboxylate dehydrogenase: putA.
* L-Alanine <=> Pyruvate. L-Alanine + 2-Oxoglutarate <=> Pyruvate + L-Glutamate (R00258, EC 2.6.1.2). Catalysed by alanine-synthesizing transaminase: A3UG_16055.
* 2-Oxosuccinamate => Oxaloacetate. 2-Oxosuccinamate + H2O <=> Oxaloacetate + Ammonia (R00348, EC 3.5.1.3). Catalysed by omega-amidase: A3UG_04450.
* L-Aspartate <=> Oxaloacetate. L-Aspartate + 2-Oxoglutarate <=> Oxaloacetate + L-Glutamate (R00355, EC 2.6.1.1). Catalysed by aspartate aminotransferase: A3UG_07645.
* L-Aspartate => L-Asparagine. ATP + L-Aspartate + Ammonia <=> AMP + Diphosphate + L-Asparagine (R00483, EC 6.3.1.1). Catalysed by aspartate--ammonia ligase: A3UG_22825.
* L-Asparagine => L-Aspartate. L-Asparagine + H2O <=> L-Aspartate + Ammonia (R00485, EC 3.5.1.1). Catalysed by L-asparaginase: ansA (A3UG_08935).
* L-Aspartate => Fumarate. L-Aspartate <=> Fumarate + Ammonia (R00490, EC 4.3.1.1). Catalysed by aspartate ammonia-lyase: aspA (A3UG_01940).
* L-Aspartate <=> L-Asparagine. ATP + L-Aspartate + L-Glutamine + H2O <=> AMP + Diphosphate + L-Asparagine + L-Glutamate (R00578, EC 6.3.5.4). Catalysed by asparagine synthase (glutamine-hydrolysing): asnB (A3UG_06335).
* L-Aspartate => N-Carbamoyl-L-aspartate. Carbamoyl phosphate + L-Aspartate <=> Orthophosphate + N-Carbamoyl-L-aspartate (R01397, EC 2.1.3.2). Catalysed by aspartate carbamoyltransferase catalytic subunit: pyrB (A3UG_02600).
* L-Aspartate => N-(L-Arginino)succinate. ATP + L-Citrulline + L-Aspartate <=> AMP + Diphosphate + N-(L-Arginino)succinate (R01954, EC 6.3.4.5). Catalysed by argininosuccinate synthase: A3UG_20150.

The pathway described above: Alanine, aspartate and glutamate metabolism - Enterobacter cloacae subsp. dissolvens SDM
KEGG pathway enl00250
Class: Metabolism > Amino acid metabolism
